One subsystem of Path2Models BMID000000140852, a genome-scale metabolic model of Methanocaldococcus vulcanius (strain ATCC 700851 / DSM 12094 / M7): 8 reactions and 11 genes.
The model assigns no subsystems; reactions are grouped by the KEGG pathway of their KEGG reaction, so a group may be only a fragment of its pathway. Arrows are two-way because the pipeline did not curate directions.

1. Biotinyl-5'-AMP:apo-[carboxylase] ligase (AMP-forming), EC 6.3.4.10, 6.3.4.11, 6.3.4.15, 6.3.4.9
   H(+) + AMP + Holo-[carboxylase] ⇌ biotinyl-5'-AMP + Apo-[carboxylase]  (intracellular)
   Genes: METVU_RS00060

2. biotin:CoA ligase (AMP-forming), EC 6.2.1.11, 6.3.4.10, 6.3.4.11, 6.3.4.15, 6.3.4.9
   H(+) + ATP + biotin ⇌ diphosphate(3-) + biotinyl-5'-AMP  (intracellular)
   Genes: METVU_RS00060

3. 6-Carboxyhyxanoate:CoA ligase (AMP-forming), EC 6.2.1.14
   diphosphate(3-) + AMP + pimeloyl-CoA(5-) ⇌ CoA + pimelate(2-) + ATP  (intracellular)
   Genes: bioW or MetaCyc_GHFP_269_MONOMER

4. dethiobiotin:sulfur sulfurtransferase, EC 2.8.1.6
   2 H(+) + dethiobiotin(1-) + 2 S-adenosyl-L-methionine + 2 e(-) + a sulfur acceptor ⇌ biotin + 2 5'-deoxyadenosine + 2 L-methionine zwitterion  (intracellular)
   Genes: hmdB or bioB

5. 7,8-Diaminononanoate:carbon-dioxide cyclo-ligase, EC 6.3.3.3
   3 H(+) + dethiobiotin(1-) + ADP + phosphate ⇌ 7,8-diaminononanoate cation + CO(2) + ATP  (intracellular)
   Genes: bioD or MetaCyc_GHFP_1340_MONOMER

6. 6-Carboxyhexanoyl-CoA:L-alanine C-carboxyhexanoyltransferase (decarboxylating), EC 2.3.1.47
   H(+) + L-alanine zwitterion + pimeloyl-CoA(5-) ⇌ 8-amino-7-oxononanoic acid zwitterion + CoA + CO(2)  (intracellular)
   Genes: bioF or MetaCyc_GHFP_268_MONOMER

7. S-Adenosyl-L-methionine:8-amino-7-oxononanoate aminotransferase, EC 2.6.1.62
   8-amino-7-oxononanoic acid zwitterion + S-adenosyl-L-methionine ⇌ 7,8-diaminononanoate cation + S-adenosyl-4-methylthio-2-oxobutanoate  (intracellular)
   Genes: bioA or MetaCyc_GHFP_869_MONOMER

8. RXN-11484.c, EC 2.3.1.47
   8-amino-7-oxononanoic acid zwitterion + CO(2) + holo-[acyl-carrier protein] ⇌ Pimelyl-[acyl-carrier protein] + L-alanine zwitterion  (intracellular)
   Genes: bioF

Genes: METVU_RS00060, hmdB, bioB, bioD, MetaCyc_GHFP_1340_MONOMER, bioA, MetaCyc_GHFP_869_MONOMER, bioF, MetaCyc_GHFP_268_MONOMER, bioW, MetaCyc_GHFP_269_MONOMER

Subsystem: Biotin metabolism